ATP-driven transport in an organism or community that the file does not name
Subsystem of SRR9222088.asm1 (Gibbons-Lab/2021_microbiome_course_data), a genome-scale metabolic model of an organism or community that the file does not name. It holds 12 reactions and 14 genes.
The model file names no subsystems; reactions are grouped by the subsystem or pathway that their identifiers have in BiGG, VMH, KEGG or MetaCyc, so a group may be only a fragment of its pathway.

1. L-arginine transport via ABC system (ARGabc), EC 3.6.3.21
   L-Arginine [extracellular space] + ATP [cytosol] + H2O [cytosol] -> ADP [cytosol] + L-Arginine [cytosol] + H+ [cytosol] + Phosphate [cytosol]
   Genes: k141_134_18 or k141_190_35 or k141_258_49 or k141_258_50 or (k141_190_36 and k141_258_50 and k141_44_23) or (k141_258_49 and k141_258_50 and k141_258_51)

2. L-asparagine transport via ABC system (ASNabc)
   L-Asparagine [extracellular space] + ATP [cytosol] + H2O [cytosol] -> ADP [cytosol] + L-Asparagine [cytosol] + H+ [cytosol] + Phosphate [cytosol]
   Genes: k141_134_18 or k141_190_35 or k141_258_49 or k141_258_50

3. Glycine transport via ABC system (GLYabc)
   ATP [cytosol] + Glycine [extracellular space] + H2O [cytosol] -> ADP [cytosol] + Glycine [cytosol] + H+ [cytosol] + Phosphate [cytosol]
   Genes: k141_134_18 or k141_190_35 or k141_258_49 or k141_258_50

4. L-lysine transport via ABC system (LYSabc), EC 3.6.3.21
   ATP [cytosol] + H2O [cytosol] + L-Lysine [extracellular space] -> ADP [cytosol] + H+ [cytosol] + L-Lysine [cytosol] + Phosphate [cytosol]
   Genes: k141_134_18 or k141_190_35 or k141_258_49 or k141_258_50

5. NAabc
   ATP [cytosol] + H2O [cytosol] + Sodium [extracellular space] -> ADP [cytosol] + H+ [cytosol] + Sodium [cytosol] + Phosphate [cytosol]
   Genes: k141_10_3 or k141_134_15

6. NO3abc
   ATP [cytosol] + H2O [cytosol] + Nitrate [extracellular space] -> ADP [cytosol] + H+ [cytosol] + Nitrate [cytosol] + Phosphate [cytosol]
   Genes: k141_207_51 or (k141_207_21 and k141_207_52)

7. PHEabc
   ATP [cytosol] + H2O [cytosol] + L-Phenylalanine [extracellular space] -> ADP [cytosol] + H+ [cytosol] + L-Phenylalanine [cytosol] + Phosphate [cytosol]
   Genes: k141_134_18 or k141_190_35 or k141_258_49 or k141_258_50

8. L-serine transport via ABC system (SERabc)
   ATP [cytosol] + H2O [cytosol] + L-Serine [extracellular space] -> ADP [cytosol] + H+ [cytosol] + Phosphate [cytosol] + L-Serine [cytosol]
   Genes: k141_134_18 or k141_190_35 or k141_258_49 or k141_258_50

9. TAGabc
   ATP [cytosol] + H2O [cytosol] + D-Tagaturonate [extracellular space] -> ADP [cytosol] + 2 H+ [cytosol] + Phosphate [cytosol] + D-Tagaturonate [cytosol]

10. L-threonine transport via ABC system (THRabc)
   ATP [cytosol] + H2O [cytosol] + L-Threonine [extracellular space] -> ADP [cytosol] + H+ [cytosol] + Phosphate [cytosol] + L-Threonine [cytosol]
   Genes: k141_134_18 or k141_190_35 or k141_258_49 or k141_258_50 or (k141_153_10 and k141_258_46)

11. TRPabc
   ATP [cytosol] + H2O [cytosol] + L-Tryptophan [extracellular space] -> ADP [cytosol] + H+ [cytosol] + Phosphate [cytosol] + L-Tryptophan [cytosol]
   Genes: k141_134_18 or k141_190_35 or k141_258_49 or k141_258_50

12. TYRabc
   ATP [cytosol] + H2O [cytosol] + L-Tyrosine [extracellular space] -> ADP [cytosol] + H+ [cytosol] + Phosphate [cytosol] + L-Tyrosine [cytosol]
   Genes: k141_134_18 or k141_190_35 or k141_258_49 or k141_258_50